Pathway: Folate transport and metabolism - Chryseobacterium sp. D764
KEGG pathway chrd04981
Organism: Chryseobacterium sp. D764 (Prokaryotes > Bacteria > Bacteroidota > Chryseobacterium)
Genes are placed on KEGG's reference pathway by orthology. The organism may not use every step.
Only part of this genome's gene assignments is listed here.
Class: Organismal Systems > Digestive system

## Genes
- metH (KYG33_17395): methionine synthase [K00548; EC 2.1.1.13]
